EMBL GEMs Sneathia sanguinegens CCUG41628: Reactions with no subsystem
Organism: Sneathia sanguinegens CCUG41628
9 reactions and 3 genes.

1. Alcohol dehydrogenase (butanol) NADP depnedent, EC 1.1.1, 1.1.1.-, 1.1.1.1
   Nicotinamide adenine dinucleotide phosphate + Butanol => Butanal + H+ + Nicotinamide adenine dinucleotide phosphate - reduced  (cytosol)

2. 3-ketoacyl-CoA thiolase, EC 2.3.1.9
   3-Oxooctanoyl-CoA + Coenzyme A => Acetyl-CoA + Hexanoyl-CoA (n-C6:0CoA)  (cytosol)

3. Hydroxymethylglutaryl CoA synthase (ir), EC 2.3.3.10
   Acetoacetyl-CoA + Acetyl-CoA + H2O => Coenzyme A + H+ + Hydroxymethylglutaryl CoA  (cytosol)
   Genes: ABZU13_RS04860 [WP_066729237_1]

4. Hydroxymethylglutaryl CoA reductase (ir), EC 1.1.1.34
   2 H+ + 2 Nicotinamide adenine dinucleotide phosphate - reduced + Hydroxymethylglutaryl CoA => Coenzyme A + 2 Nicotinamide adenine dinucleotide phosphate + R Mevalonate  (cytosol)
   Genes: ABZU13_RS04855 [WP_066729078_1]

5. Pyruvate synthase
   Coenzyme A + Pyruvate + Ferredoxin (oxidized form 4:2) <=> Acetyl-CoA + CO2 + H+ + Ferredoxin (reduced form 4:2)  (cytosol)
   Genes: WP_066729412.1

6. 3-ketoacyl-CoA thiolase, EC 2.3.1.9
   3-Oxodecanoyl-CoA + Coenzyme A => Acetyl-CoA + Octanoyl-CoA (n-C8:0CoA)  (cytosol)

7. 3-ketoacyl-CoA thiolase, EC 2.3.1.9
   3-Oxotetradecanoyl-CoA + Coenzyme A => Acetyl-CoA + Dodecanoyl-CoA (n-C12:0CoA)  (cytosol)

8. 3-ketoacyl-CoA thiolase, EC 2.3.1.9
   3-Oxohexadecanoyl-CoA + Coenzyme A => Acetyl-CoA + Tetradecanoyl-CoA (n-C14:0CoA)  (cytosol)

9. Biomass reaction
   0.000215957 10-Formyltetrahydrofolate + 0.497466 L-Alanine + 0.000215957 S-Adenosyl-L-methionine + 0.286451 L-Arginine + 0.233442 L-Asparagine + 0.233442 L-Aspartate + 52.4155 ATP + 0.00504062 Calcium + 0.00504062 Chloride + 0.000557809 Coenzyme A + 9.68419e-05 Co2+ + 0.129292 CTP + 0.000686609 Cu2+ + 0.0886878 L-Cysteine + 0.0253397 DATP + 0.0261638 DCTP + 0.0261638 DGTP + 0.0253397 DTTP + 0.000215957 Flavin adenine dinucleotide oxidized + 0.00650293 Fe2+ + 0.00756142 Fe3+ + 0.254849 L-Glutamine + 0.254849 L-Glutamate + 0.59329 Glycine + 0.208303 GTP + 47.0666 H2O + 0.0917461 L-Histidine + 0.281354 L-Isoleucine + 0.189029 Potassium + 0.436303 L-Leucine + 0.332324 L-Lysine + 0.148832 L-Methionine + 0.00840103 Magnesium + 0.000215957 5,10-Methylenetetrahydrofolate + 0.000669178 Mn2+ + 9.68419e-05 Menaquinol 8 + 0.00177318 Nicotinamide adenine dinucleotide + 0.000432883 Nicotinamide adenine dinucleotide phosphate + 0.179414 L-Phenylalanine + 0.214074 L-Proline + 0.000215957 Pyridoxal 5'-phosphate + 0.000215957 Riboflavin + 0.208977 L-Serine + 0.004201 Sulfate + 0.000215957 5,6,7,8-Tetrahydrofolate + 0.000215957 Thiamine diphosphate + 0.245675 L-Threonine + 0.0550478 L-Tryptophan + 0.133541 L-Tyrosine + 0.0968419 Undecaprenyl-diphospho-N-acetylmuramoyl-(N-acetylglucosamine)-L-ala-D-glu-meso-2,6-diaminopimeloyl-D-ala-D-ala + 0.139553 UTP + 0.409798 L-Valine + 0.000330231 Zinc => 52.2462 ADP + 52.2462 H+ + 52.242 Phosphate + 0.749462 Diphosphate  (cytosol)